# Cardiolipin Biosynthesis CL(i-12:0/16:0/a-17:0/18:2(9Z,11Z)) (SMP0235261)

Organism: Homo sapiens
Category: Metabolite Pathway / Metabolic

## Summary
Cardiolipin (CL) is an important component of the inner mitochondrial membrane where it constitutes about 20% of the total lipid composition. It is essential for the optimal function of numerous enzymes that are involved in mitochondrial energy metabolism (Wikipedia). Cardiolipin biosynthesis occurs mainly in the mitochondria, but there also exists an alternative synthesis route for CDP-diacylglycerol that takes place in the endoplasmic reticulum. This second route may supplement this pathway. All membrane-localized enzymes are coloured dark green in the image. First, dihydroxyacetone phosphate (or glycerone phosphate) from glycolysis is used by the cytosolic enzyme glycerol-3-phosphate dehydrogenase [NAD(+)] to synthesize sn-glycerol 3-phosphate. Second, the mitochondrial outer membrane enzyme glycerol-3-phosphate acyltransferase esterifies an acyl-group to the sn-1 position of sn-glycerol 3-phosphate to form 1-acyl-sn-glycerol 3-phosphate (lysophosphatidic acid or LPA). Third, the enzyme 1-acyl-sn-glycerol-3-phosphate acyltransferase converts LPA into phosphatidic acid (PA or 1,2-diacyl-sn-glycerol 3-phosphate) by esterifying an acyl-group to the sn-2 position of the glycerol backbone. PA is then transferred to the inner mitochondrial membrane to continue cardiolipin synthesis. Fourth, magnesium-dependent phosphatidate cytidylyltransferase catalyzes the conversion of PA into CDP-diacylglycerol. Fifth, CDP-diacylglycerol--glycerol-3-phosphate 3-phosphatidyltransferase synthesizes phosphatidylglycerophosphate (PGP). Sixth, phosphatidylglycerophosphatase and protein-tyrosine phosphatase dephosphorylates PGP to form phosphatidylglycerol (PG). Last, cardiolipin synthase catalyzes the synthesis of cardiolipin by transferring a phosphatidyl group from a second CDP-diacylglycerol to PG. It requires a divalent metal cation cofactor.

## Proteins
Glycerol-3-phosphate dehydrogenase [NAD(+)], cytoplasmic (GPD1, P21695); 1-Acyl-sn-glycerol-3-phosphate acyltransferase epsilon (AGPAT5, Q9NUQ2); Phosphatidate cytidylyltransferase 2 (CDS2, O95674); CDP-diacylglycerol--glycerol-3-phosphate 3-phosphatidyltransferase, mitochondrial (PGS1, Q32NB8); Phosphatidylglycerophosphatase and protein-tyrosine phosphatase 1 (PTPMT1, Q8WUK0); Cardiolipin synthase (CRLS1, Q9UJA2); Glycerol-3-phosphate acyltransferase

## Genes in the diagram
GPAM

## Metabolites
CDP-DG(a-17:0/18:2(9Z,11Z)); Coenzyme A; Cytidine monophosphate; Cytidine triphosphate; Dihydroxyacetone phosphate; Glycerol 3-phosphate; Hydrogen Ion; Isododecanoyl-CoA; LysoPA(i-12:0/0:0); NAD; NADH; PG(16:0/16:0); Phosphate; Pyrophosphate; Water

## Reactions among these elements
1. Dihydroxyacetone phosphate + NADH => Glycerol 3-phosphate + NAD; enzyme: Glycerol-3-phosphate dehydrogenase [NAD(+)], cytoplasmic (GPD1)
2. Isododecanoyl-CoA + Glycerol 3-phosphate => Coenzyme A + LysoPA(i-12:0/0:0); enzyme: Glycerol-3-phosphate acyltransferase (GPAM)

## References
PMID 16678169, PMID 21173190, PMID 22409430, PMID 18238778, PMID 16460752, PMID 24549054, PMID 7772607, PMID 14702039, PMID 17974005